Erysipelotrichaceae bacterium 5_2_54FAA (cgj-tang/MAMBO_MCMC_run): Citric Acid Cycle
Organism: Erysipelotrichaceae bacterium
6 reactions and 5 genes.
The model file names no subsystems; reactions are grouped by the subsystem or pathway that their identifiers have in BiGG, VMH, KEGG or MetaCyc, so a group may be only a fragment of its pathway.

1. aconitase (ACONT), EC 4.2.1.3
   Citrate <=> Isocitrate  (cytosol)
   Genes: 552396.3.peg.2327

2. aconitase (half-reaction B, Isocitrate hydro-lyase) (ACONTb), EC 4.2.1.3
   cis-Aconitate + H2O <=> Isocitrate  (cytosol)
   Genes: 0000000.0.peg.2327

3. aconitase (half-reaction A, Citrate hydro-lyase) (ACONTa), EC 4.2.1.3
   Citrate <=> cis-Aconitate + H2O  (cytosol)
   Genes: 0000000.0.peg.2327

4. fumarase (FUM), EC 4.2.1.2
   Fumarate + H2O <=> (S)-malate(2-)  (cytosol)
   Genes: 552396.3.peg.2361

5. Oxaloacetate synthase, reversible (OAASr), EC 2.3.3.1, 2.3.3.3, 4.1.3.7
   Citrate + CoA + H+ <=> Acetyl-CoA + H2O + Oxaloacetate  (cytosol)
   Genes: 552396.3.peg.2326

6. phosphoenolpyruvate carboxykinase (PPCKr), EC 4.1.1.49
   ATP + Oxaloacetate <=> ADP + CO2 + Phosphoenolpyruvate  (cytosol)
   Genes: 552396.3.peg.1882